# Biosynthesis of amino acids - Pseudomonas siliginis
KEGG pathway psii01230
Organism: Pseudomonas siliginis (Prokaryotes > Bacteria > other Gammaproteobacteria > Pseudomonas)
Projected from a reference pathway through KEGG orthologs, so not all of it need apply to this organism.
Only part of this genome's gene assignments is listed here.
Class: Pathway map

This map presents a modular architecture of the biosynthesis pathways of twenty amino acids, which may be viewed as consisting of the core part and its extensions. The core part is the KEGG module for conversion of three-carbon compounds from glyceraldehyde-3P to pyruvate, together with the pathways around serine and glycine. This KEGG module is the most conserved one in the KEGG MODULE database and is found in almost all the completely sequenced genomes. The extensions are the pathways containing the reaction modules RM001, RM033, RM032, and RM002 for biosynthesis of branched-chain amino acids (left) and basic amino acids (bottom), and the pathways for biosynthesis of histidine and aromatic amino acids (top right). It is interesting to note that the so-called essential amino acids that cannot be synthesized in human and other organisms generally appear in these extensions. Furthermore, the bottom extension of basic amino acids appears to be most divergent containing multiple pathways for lysine biosynthesis and multiple gene sets for arginine biosynthesis.

## Valine/isoleucine biosynthesis, pyruvate => valine / 2-oxobutanoate => isoleucine (module M00019, complete in this genome)
1. Pyruvate => (S)-2-Acetolactate. (S)-2-Acetolactate + CO2 <=> 2 Pyruvate (R00226, EC 2.2.1.6). Catalysed by acetolactate synthase I/II/III large subunit: NF676_22865; acetolactate synthase I/III small subunit: ilvN (NF676_22860).
2. (S)-2-Acetolactate <=> 3-Hydroxy-3-methyl-2-oxobutanoic acid (R05071, EC 1.1.1.86). Catalysed by ketol-acid reductoisomerase: ilvC (NF676_22855).
3. 3-Hydroxy-3-methyl-2-oxobutanoic acid => (R)-2,3-Dihydroxy-3-methylbutanoate. (R)-2,3-Dihydroxy-3-methylbutanoate + NADP+ <=> 3-Hydroxy-3-methyl-2-oxobutanoic acid + NADPH + H+ (R04440, EC 1.1.1.86). Catalysed by ketol-acid reductoisomerase: ilvC.
Alternative to steps 2-3: (S)-2-Acetolactate => (R)-2,3-Dihydroxy-3-methylbutanoate. (R)-2,3-Dihydroxy-3-methylbutanoate + NADP+ <=> (S)-2-Acetolactate + NADPH + H+ (R04439, EC 1.1.1.86). Catalysed by ketol-acid reductoisomerase: ilvC.
4. (R)-2,3-Dihydroxy-3-methylbutanoate => 3-Methyl-2-oxobutanoic acid. (R)-2,3-Dihydroxy-3-methylbutanoate <=> 3-Methyl-2-oxobutanoic acid + H2O (R04441, EC 4.2.1.9). Catalysed by dihydroxy-acid dehydratase: ilvD (NF676_25680).
5. 3-Methyl-2-oxobutanoic acid <=> L-Valine. Reaction R01214.
6. New starting compound: 2-Oxobutanoate => (S)-2-Aceto-2-hydroxybutanoate. Pyruvate + 2-Oxobutanoate <=> (S)-2-Aceto-2-hydroxybutanoate + CO2 (R08648, EC 2.2.1.6). Catalysed by acetolactate synthase I/II/III large subunit: NF676_22865; acetolactate synthase I/III small subunit: ilvN.
7. (S)-2-Aceto-2-hydroxybutanoate <=> (R)-3-Hydroxy-3-methyl-2-oxopentanoate (R05069, EC 1.1.1.86). Catalysed by ketol-acid reductoisomerase: ilvC.
8. (R)-3-Hydroxy-3-methyl-2-oxopentanoate => (R)-2,3-Dihydroxy-3-methylpentanoate. (R)-2,3-Dihydroxy-3-methylpentanoate + NADP+ <=> (R)-3-Hydroxy-3-methyl-2-oxopentanoate + NADPH + H+ (R05068, EC 1.1.1.86). Catalysed by ketol-acid reductoisomerase: ilvC.
9. (R)-2,3-Dihydroxy-3-methylpentanoate => (S)-3-Methyl-2-oxopentanoic acid. (R)-2,3-Dihydroxy-3-methylpentanoate <=> (S)-3-Methyl-2-oxopentanoic acid + H2O (R05070, EC 4.2.1.9). Catalysed by dihydroxy-acid dehydratase: ilvD.
10. (S)-3-Methyl-2-oxopentanoic acid <=> L-Isoleucine. Reaction R02199.

## Lysine biosynthesis, succinyl-DAP pathway, aspartate => lysine (module M00016, complete in this genome)
1. L-Aspartate => 4-Phospho-L-aspartate. Reaction R00480.
2. 4-Phospho-L-aspartate => L-Aspartate 4-semialdehyde. L-Aspartate 4-semialdehyde + Orthophosphate + NADP+ <=> 4-Phospho-L-aspartate + NADPH + H+ (R02291, EC 1.2.1.11). Catalysed by aspartate-semialdehyde dehydrogenase: asd (NF676_10165).
3. L-Aspartate 4-semialdehyde => (2S,4S)-4-Hydroxy-2,3,4,5-tetrahydrodipicolinate. Reaction R10147.
4. (2S,4S)-4-Hydroxy-2,3,4,5-tetrahydrodipicolinate => 2,3,4,5-Tetrahydrodipicolinate. 2,3,4,5-Tetrahydrodipicolinate + NAD+ + H2O <=> (2S,4S)-4-Hydroxy-2,3,4,5-tetrahydrodipicolinate + NADH + H+ (R04198, EC 1.17.1.8). Catalysed by 4-hydroxy-tetrahydrodipicolinate reductase: dapB (NF676_04420). Alternatively: 2,3,4,5-Tetrahydrodipicolinate + NADP+ + H2O <=> (2S,4S)-4-Hydroxy-2,3,4,5-tetrahydrodipicolinate + NADPH + H+ (R04199, EC 1.17.1.8). Catalysed by 4-hydroxy-tetrahydrodipicolinate reductase: dapB.
5. 2,3,4,5-Tetrahydrodipicolinate => N-Succinyl-2-L-amino-6-oxoheptanedioate. Succinyl-CoA + 2,3,4,5-Tetrahydrodipicolinate + H2O <=> CoA + N-Succinyl-2-L-amino-6-oxoheptanedioate (R04365, EC 2.3.1.117). Catalysed by 2,3,4,5-tetrahydropyridine-2,6-dicarboxylate N-succinyltransferase: dapD (NF676_05975).
6. N-Succinyl-2-L-amino-6-oxoheptanedioate => N-Succinyl-LL-2,6-diaminoheptanedioate. N-Succinyl-LL-2,6-diaminoheptanedioate + 2-Oxoglutarate <=> N-Succinyl-2-L-amino-6-oxoheptanedioate + L-Glutamate (R04475, EC 2.6.1.17). Catalysed by acetylornithine/N-succinyldiaminopimelate aminotransferase: NF676_22105, NF676_24760; N-succinyldiaminopimelate aminotransferase: dapC (NF676_05990).
7. N-Succinyl-LL-2,6-diaminoheptanedioate => LL-2,6-Diaminoheptanedioate. N-Succinyl-LL-2,6-diaminoheptanedioate + H2O <=> Succinate + LL-2,6-Diaminoheptanedioate (R02734, EC 3.5.1.18). Catalysed by succinyl-diaminopimelate desuccinylase: dapE (NF676_05950).
8. LL-2,6-Diaminoheptanedioate <=> meso-2,6-Diaminoheptanedioate (R02735, EC 5.1.1.7). Catalysed by diaminopimelate epimerase: NF676_18070.
9. meso-2,6-Diaminoheptanedioate => L-Lysine. meso-2,6-Diaminoheptanedioate <=> L-Lysine + CO2 (R00451, EC 4.1.1.20). Catalysed by diaminopimelate decarboxylase: lysA (NF676_26315).

## Shikimate pathway, phosphoenolpyruvate + erythrose-4P => chorismate (module M00022, complete in this genome)
1. Phosphoenolpyruvate + D-Erythrose 4-phosphate => 2-Dehydro-3-deoxy-D-arabino-heptonate 7-phosphate. Phosphoenolpyruvate + D-Erythrose 4-phosphate + H2O <=> 2-Dehydro-3-deoxy-D-arabino-heptonate 7-phosphate + Orthophosphate (R01826, EC 2.5.1.54). Catalysed by 3-deoxy-7-phosphoheptulonate synthase: NF676_12540, NF676_18985, NF676_19080.
2. 2-Dehydro-3-deoxy-D-arabino-heptonate 7-phosphate => 3-Dehydroquinate. 2-Dehydro-3-deoxy-D-arabino-heptonate 7-phosphate <=> 3-Dehydroquinate + Orthophosphate (R03083, EC 4.2.3.4). Catalysed by 3-dehydroquinate synthase: aroB (NF676_02725).
3. 3-Dehydroquinate => 3-Dehydroshikimate. 3-Dehydroquinate <=> 3-Dehydroshikimate + H2O (R03084, EC 4.2.1.10). Catalysed by 3-dehydroquinate dehydratase II: aroQ (NF676_03780), aroQ (NF676_23445).
4. 3-Dehydroshikimate => Shikimate. Shikimate + NADP+ <=> 3-Dehydroshikimate + NADPH + H+ (R02413, EC 1.1.1.25). Catalysed by shikimate dehydrogenase: aroE (NF676_00705).
5. Shikimate => Shikimate 3-phosphate. ATP + Shikimate <=> ADP + Shikimate 3-phosphate (R02412, EC 2.7.1.71). Catalysed by shikimate kinase: aroK (NF676_02720).
6. Shikimate 3-phosphate => 5-O-(1-Carboxyvinyl)-3-phosphoshikimate. Phosphoenolpyruvate + Shikimate 3-phosphate <=> Orthophosphate + 5-O-(1-Carboxyvinyl)-3-phosphoshikimate (R03460, EC 2.5.1.19). Catalysed by cyclohexadieny/prephenate dehydrogenase / 3-phosphoshikimate 1-carboxyvinyltransferase: NF676_19345.
7. 5-O-(1-Carboxyvinyl)-3-phosphoshikimate => Chorismate. 5-O-(1-Carboxyvinyl)-3-phosphoshikimate <=> Chorismate + Orthophosphate (R01714, EC 4.2.3.5). Catalysed by chorismate synthase: aroC (NF676_09270).

## Tryptophan biosynthesis, chorismate => tryptophan (module M00023, complete in this genome)
1. Chorismate => Anthranilate. Chorismate + Ammonia <=> Anthranilate + Pyruvate + H2O (R00985, EC 4.1.3.27). Catalysed by anthranilate synthase component I: trpE (NF676_24525); anthranilate synthase component II: NF676_24515. Alternatively: Chorismate + L-Glutamine <=> Anthranilate + Pyruvate + L-Glutamate (R00986, EC 4.1.3.27). Catalysed by anthranilate synthase component I: trpE; anthranilate synthase component II: NF676_24515.
2. Anthranilate => N-(5-Phospho-D-ribosyl)anthranilate. N-(5-Phospho-D-ribosyl)anthranilate + Diphosphate <=> Anthranilate + 5-Phospho-alpha-D-ribose 1-diphosphate (R01073, EC 2.4.2.18). Catalysed by anthranilate phosphoribosyltransferase: trpD (NF676_24510).
3. N-(5-Phospho-D-ribosyl)anthranilate <=> 1-(2-Carboxyphenylamino)-1-deoxy-D-ribulose 5-phosphate (R03509, EC 5.3.1.24). Catalysed by phosphoribosylanthranilate isomerase: NF676_10185.
4. 1-(2-Carboxyphenylamino)-1-deoxy-D-ribulose 5-phosphate => Indoleglycerol phosphate. 1-(2-Carboxyphenylamino)-1-deoxy-D-ribulose 5-phosphate <=> Indoleglycerol phosphate + CO2 + H2O (R03508, EC 4.1.1.48). Catalysed by indole-3-glycerol phosphate synthase: trpC (NF676_24505).
5. Indoleglycerol phosphate => L-Tryptophan. L-Serine + Indoleglycerol phosphate <=> L-Tryptophan + D-Glyceraldehyde 3-phosphate + H2O (R02722, EC 4.2.1.20). Catalysed by tryptophan synthase alpha chain: trpA (NF676_01095); tryptophan synthase beta chain: trpB (NF676_01090).

## Histidine biosynthesis, PRPP => histidine (module M00026, complete in this genome)
1. 5-Phospho-alpha-D-ribose 1-diphosphate => 1-(5-Phospho-D-ribosyl)-ATP. 1-(5-Phospho-D-ribosyl)-ATP + Diphosphate <=> ATP + 5-Phospho-alpha-D-ribose 1-diphosphate (R01071, EC 2.4.2.17). Catalysed by ATP phosphoribosyltransferase: hisG (NF676_04935).
2. 1-(5-Phospho-D-ribosyl)-ATP => Phosphoribosyl-AMP. Reaction R04035.
3. Phosphoribosyl-AMP => 5-(5-Phospho-D-ribosylaminoformimino)-1-(5-phosphoribosyl)-imidazole-4-carboxamide. Phosphoribosyl-AMP + H2O <=> 5-(5-Phospho-D-ribosylaminoformimino)-1-(5-phosphoribosyl)-imidazole-4-carboxamide (R04037, EC 3.5.4.19). Catalysed by phosphoribosyl-AMP cyclohydrolase: hisI (NF676_02590).
4. 5-(5-Phospho-D-ribosylaminoformimino)-1-(5-phosphoribosyl)-imidazole-4-carboxamide <=> N-(5'-Phospho-D-1'-ribulosylformimino)-5-amino-1-(5''-phospho-D-ribosyl)-4-imidazolecarboxamide (R04640, EC 5.3.1.16). Catalysed by phosphoribosylformimino-5-aminoimidazole carboxamide ribotide isomerase: hisA (NF676_02320).
5. N-(5'-Phospho-D-1'-ribulosylformimino)-5-amino-1-(5''-phospho-D-ribosyl)-4-imidazolecarboxamide => D-erythro-1-(Imidazol-4-yl)glycerol 3-phosphate. N-(5'-Phospho-D-1'-ribulosylformimino)-5-amino-1-(5''-phospho-D-ribosyl)-4-imidazolecarboxamide + L-Glutamine <=> D-erythro-1-(Imidazol-4-yl)glycerol 3-phosphate + 1-(5'-Phosphoribosyl)-5-amino-4-imidazolecarboxamide + L-Glutamate (R04558, EC 4.3.2.10). Catalysed by imidazole glycerol-phosphate synthase subunit HisF: hisF (NF676_02325); imidazole glycerol-phosphate synthase subunit HisH: hisH (NF676_02310).
6. D-erythro-1-(Imidazol-4-yl)glycerol 3-phosphate => 3-(Imidazol-4-yl)-2-oxopropyl phosphate. D-erythro-1-(Imidazol-4-yl)glycerol 3-phosphate <=> 3-(Imidazol-4-yl)-2-oxopropyl phosphate + H2O (R03457, EC 4.2.1.19). Catalysed by imidazoleglycerol-phosphate dehydratase: hisB (NF676_02305).
7. 3-(Imidazol-4-yl)-2-oxopropyl phosphate => L-Histidinol phosphate. L-Histidinol phosphate + 2-Oxoglutarate <=> 3-(Imidazol-4-yl)-2-oxopropyl phosphate + L-Glutamate (R03243, EC 2.6.1.9). Catalysed by histidinol-phosphate aminotransferase: hisC (NF676_04945), hisC (NF676_19350).
8. L-Histidinol phosphate => L-Histidinol. Reaction R03013.
9. L-Histidinol => L-Histidinal. L-Histidinol + NAD+ <=> L-Histidinal + NADH + H+ (R03012, EC 1.1.1.23). Catalysed by histidinol dehydrogenase: hisD (NF676_04940).
10. L-Histidinal => L-Histidine. L-Histidinal + H2O + NAD+ <=> L-Histidine + NADH + H+ (R01163, EC 1.1.1.23). Catalysed by histidinol dehydrogenase: hisD.

## Ornithine biosynthesis, glutamate => ornithine (module M00028, complete in this genome)
1. L-Glutamate => N-Acetyl-L-glutamate. Acetyl-CoA + L-Glutamate <=> CoA + N-Acetyl-L-glutamate (R00259, EC 2.3.1.1). Catalysed by glutamate N-acetyltransferase / amino-acid N-acetyltransferase: argJ (NF676_21025); amino-acid N-acetyltransferase: argA (NF676_25960).
2. N-Acetyl-L-glutamate => N-Acetyl-L-glutamate 5-phosphate. ATP + N-Acetyl-L-glutamate <=> ADP + N-Acetyl-L-glutamate 5-phosphate (R02649, EC 2.7.2.8). Catalysed by acetylglutamate kinase: argB (NF676_26685).
3. N-Acetyl-L-glutamate 5-phosphate => N-Acetyl-L-glutamate 5-semialdehyde. N-Acetyl-L-glutamate 5-semialdehyde + Orthophosphate + NADP+ <=> N-Acetyl-L-glutamate 5-phosphate + NADPH + H+ (R03443, EC 1.2.1.38). Catalysed by N-acetyl-gamma-glutamyl-phosphate reductase: argC (NF676_24450).
4. N-Acetyl-L-glutamate 5-semialdehyde => N-Acetylornithine. N-Acetylornithine + 2-Oxoglutarate <=> N-Acetyl-L-glutamate 5-semialdehyde + L-Glutamate (R02283, EC 2.6.1.11). Catalysed by acetylornithine/N-succinyldiaminopimelate aminotransferase: NF676_22105, NF676_24760.
5. N-Acetylornithine => L-Ornithine. N-Acetylornithine + H2O <=> Acetate + L-Ornithine (R00669, EC 3.5.1.16). Catalysed by acetylornithine deacetylase: argE (NF676_25965). Alternatively: N-Acetylornithine + L-Glutamate <=> L-Ornithine + N-Acetyl-L-glutamate (R02282, EC 2.3.1.35). Catalysed by glutamate N-acetyltransferase / amino-acid N-acetyltransferase: argJ.

## Glycolysis, core module involving three-carbon compounds (module M00002, complete in this genome)
1. Glycerone phosphate <=> D-Glyceraldehyde 3-phosphate. D-Glyceraldehyde 3-phosphate <=> Glycerone phosphate (R01015, EC 5.3.1.1). Catalysed by triosephosphate isomerase (TIM): tpiA (NF676_04470).
2. D-Glyceraldehyde 3-phosphate <=> 3-Phospho-D-glyceroyl phosphate. Reaction R01061 or R01063.
3. 3-Phospho-D-glyceroyl phosphate <=> 3-Phospho-D-glycerate. Reaction R01512.
4. 3-Phospho-D-glycerate <=> 2-Phospho-D-glycerate. 2-Phospho-D-glycerate <=> 3-Phospho-D-glycerate (R01518, EC 5.4.2.12). Catalysed by 2,3-bisphosphoglycerate-independent phosphoglycerate mutase: gpmI (NF676_02355).
5. 2-Phospho-D-glycerate <=> Phosphoenolpyruvate. 2-Phospho-D-glycerate <=> Phosphoenolpyruvate + H2O (R00658, EC 4.2.1.11). Catalysed by enolase 1/2/3: eno (NF676_06105).
6. Phosphoenolpyruvate => Pyruvate. ATP + Pyruvate <=> ADP + Phosphoenolpyruvate (R00200, EC 2.7.1.40). Catalysed by pyruvate kinase: pyk (NF676_08325), pyk (NF676_21150).

## Serine biosynthesis, glycerate-3P => serine (module M00020, complete in this genome)
1. 3-Phospho-D-glycerate <=> 3-Phosphonooxypyruvate. 3-Phospho-D-glycerate + NAD+ <=> 3-Phosphonooxypyruvate + NADH + H+ (R01513, EC 1.1.1.95). Catalysed by D-3-phosphoglycerate dehydrogenase / 2-oxoglutarate reductase: serA (NF676_25820).
2. 3-Phosphonooxypyruvate <=> O-Phospho-L-serine. O-Phospho-L-serine + 2-Oxoglutarate <=> 3-Phosphonooxypyruvate + L-Glutamate (R04173, EC 2.6.1.52). Catalysed by phosphoserine aminotransferase: serC (NF676_19360).
3. O-Phospho-L-serine => L-Serine. O-Phospho-L-serine + H2O <=> L-Serine + Orthophosphate (R00582, EC 3.1.3.3). Catalysed by phosphoserine phosphatase: serB (NF676_03190); phosphoserine / homoserine phosphotransferase: thrH (NF676_09480).

## Phenylalanine biosynthesis, chorismate => phenylpyruvate => phenylalanine (module M00024, complete in this genome)
1. Chorismate <=> Prephenate (R01715, EC 5.4.99.5). Catalysed by chorismate mutase: NF676_12675; chorismate mutase: NF676_16670; chorismate mutase / prephenate dehydratase: pheA (NF676_19355).
2. Prephenate => Phenylpyruvate. Prephenate <=> Phenylpyruvate + H2O + CO2 (R01373, EC 4.2.1.51, 4.2.1.91). Catalysed by cyclohexadienyl dehydratase: NF676_18155; chorismate mutase / prephenate dehydratase: pheA.
3. Phenylpyruvate => L-Phenylalanine. L-Phenylalanine + 2-Oxoglutarate <=> Phenylpyruvate + L-Glutamate (R00694, EC 2.6.1.1, 2.6.1.57, 2.6.1.9). Catalysed by aspartate aminotransferase: NF676_07865; histidinol-phosphate aminotransferase: hisC; aromatic-amino-acid transaminase: NF676_10060.

## Tyrosine biosynthesis, chorismate => arogenate => tyrosine (module M00040, complete in this genome)
1. Chorismate => Prephenate. Reaction R01715 (NF676_12675, NF676_16670, pheA), as in step 1 of module M00024.
2. Prephenate => L-Arogenate. Oxaloacetate + L-Arogenate <=> L-Aspartate + Prephenate (R01731, EC 2.6.1.57). Catalysed by aromatic-amino-acid transaminase: NF676_10060.
3. L-Arogenate => L-Tyrosine. L-Arogenate + NAD+ <=> L-Tyrosine + CO2 + NADH + H+ (R00732, EC 1.3.1.43). Catalysed by cyclohexadieny/prephenate dehydrogenase / 3-phosphoshikimate 1-carboxyvinyltransferase: NF676_19345.

## Citrate cycle, first carbon oxidation, oxaloacetate => 2-oxoglutarate (module M00010, complete in this genome)
1. Oxaloacetate + Acetyl-CoA => Citrate. Citrate + CoA <=> Acetyl-CoA + H2O + Oxaloacetate (R00351, EC 2.3.3.1, 2.3.3.5). Catalysed by citrate synthase: gltA (NF676_08405); 2-methylcitrate synthase: prpC (NF676_09515).
2. Citrate => Isocitrate. Citrate <=> cis-Aconitate + H2O (R01325, EC 4.2.1.3). Catalysed by aconitate hydratase 2 / 2-methylisocitrate dehydratase: acnB (NF676_16020); aconitate hydratase A / 2-methylisocitrate dehydratase: acnA (NF676_18530). Then: Isocitrate <=> cis-Aconitate + H2O (R01900, EC 4.2.1.3). Catalysed by aconitate hydratase 2 / 2-methylisocitrate dehydratase: acnB; aconitate hydratase A / 2-methylisocitrate dehydratase: acnA. Alternatively: Citrate <=> Isocitrate (R01324, EC 4.2.1.3). Catalysed by aconitate hydratase 2 / 2-methylisocitrate dehydratase: acnB; aconitate hydratase A / 2-methylisocitrate dehydratase: acnA.
3. Isocitrate => 2-Oxoglutarate. Isocitrate + NADP+ <=> Oxalosuccinate + NADPH + H+ (R01899, EC 1.1.1.42). Catalysed by isocitrate dehydrogenase: icd (NF676_16870). Then: Oxalosuccinate <=> 2-Oxoglutarate + CO2 (R00268, EC 1.1.1.42). Catalysed by isocitrate dehydrogenase: icd. Alternatively: Isocitrate + NADP+ <=> 2-Oxoglutarate + CO2 + NADPH + H+ (R00267, EC 1.1.1.42). Catalysed by isocitrate dehydrogenase: icd.

## Pentose phosphate pathway, non-oxidative phase, fructose-6P => ribose-5P (module M00007, complete in this genome)
1. D-Fructose 6-phosphate + D-Glyceraldehyde 3-phosphate <=> D-Erythrose 4-phosphate + D-Xylulose 5-phosphate. Reaction R01067.
2. D-Erythrose 4-phosphate + D-Fructose 6-phosphate <=> Sedoheptulose 7-phosphate + D-Glyceraldehyde 3-phosphate. Sedoheptulose 7-phosphate + D-Glyceraldehyde 3-phosphate <=> D-Erythrose 4-phosphate + D-Fructose 6-phosphate (R08575, EC 2.2.1.2). Catalysed by transaldolase: tal (NF676_18305).
3. Sedoheptulose 7-phosphate + D-Glyceraldehyde 3-phosphate <=> D-Ribose 5-phosphate + D-Xylulose 5-phosphate. Reaction R01641.
4. D-Xylulose 5-phosphate <=> D-Ribulose 5-phosphate. D-Ribulose 5-phosphate <=> D-Xylulose 5-phosphate (R01529, EC 5.1.3.1). Catalysed by ribulose-phosphate 3-epimerase: rpe (NF676_24535).
5. D-Ribulose 5-phosphate <=> D-Ribose 5-phosphate. D-Ribose 5-phosphate <=> D-Ribulose 5-phosphate (R01056, EC 5.3.1.6). Catalysed by ribose 5-phosphate isomerase A: rpiA (NF676_25795).

## Arginine biosynthesis, ornithine => arginine (module M00844, complete in this genome)
1. Carbamoyl phosphate + L-Ornithine => L-Citrulline. Carbamoyl phosphate + L-Ornithine <=> Orthophosphate + L-Citrulline (R01398, EC 2.1.3.3). Catalysed by ornithine carbamoyltransferase: NF676_20825, argF (NF676_21500).
2. L-Citrulline + L-Aspartate => N-(L-Arginino)succinate. ATP + L-Citrulline + L-Aspartate <=> AMP + Diphosphate + N-(L-Arginino)succinate (R01954, EC 6.3.4.5). Catalysed by argininosuccinate synthase: NF676_21450.
3. N-(L-Arginino)succinate => L-Arginine + Fumarate. N-(L-Arginino)succinate <=> Fumarate + L-Arginine (R01086, EC 4.3.2.1). Catalysed by argininosuccinate lyase: argH (NF676_26270).

## Cysteine biosynthesis, serine => cysteine (module M00021, complete in this genome)
1. L-Serine => O-Acetyl-L-serine. L-Serine + Acetyl-CoA <=> O-Acetyl-L-serine + CoA (R00586, EC 2.3.1.30). Catalysed by serine O-acetyltransferase: cysE (NF676_22020).
2. O-Acetyl-L-serine + Hydrogen sulfide => L-Cysteine. O-Acetyl-L-serine + Hydrogen sulfide <=> L-Cysteine + Acetate (R00897, EC 2.5.1.47). Catalysed by cysteine synthase: cysK (NF676_07470).

## Proline biosynthesis, glutamate => proline (module M00015, complete in this genome)
1. L-Glutamate => L-Glutamyl 5-phosphate. ATP + L-Glutamate <=> ADP + L-Glutamyl 5-phosphate (R00239, EC 2.7.2.11). Catalysed by glutamate 5-kinase: proB (NF676_23225).
2. L-Glutamyl 5-phosphate => L-Glutamate 5-semialdehyde. Reaction R03313.
3. L-Glutamate 5-semialdehyde => (S)-1-Pyrroline-5-carboxylate. L-Glutamate 5-semialdehyde <=> (S)-1-Pyrroline-5-carboxylate + H2O (R03314). Non-enzymatic.
4. (S)-1-Pyrroline-5-carboxylate => L-Proline. L-Proline + NADP+ <=> (S)-1-Pyrroline-5-carboxylate + NADPH + H+ (R01251, EC 1.5.1.2). Catalysed by pyrroline-5-carboxylate reductase: proC (NF676_25485).

## Tyrosine biosynthesis, chorismate => HPP => tyrosine (module M00025, partly present)
1. Chorismate => Prephenate. Reaction R01715 (NF676_12675, NF676_16670, pheA), as in step 1 of module M00024.
2. Prephenate => 3-(4-Hydroxyphenyl)pyruvate. Prephenate + NAD+ <=> 3-(4-Hydroxyphenyl)pyruvate + CO2 + NADH + H+ (R01728, EC 1.3.1.12). Catalysed by cyclohexadieny/prephenate dehydrogenase / 3-phosphoshikimate 1-carboxyvinyltransferase: NF676_19345.
3. 3-(4-Hydroxyphenyl)pyruvate => L-Tyrosine. L-Tyrosine + 2-Oxoglutarate <=> 3-(4-Hydroxyphenyl)pyruvate + L-Glutamate (R00734, EC 2.6.1.1, 2.6.1.57, 2.6.1.9). Catalysed by aspartate aminotransferase: NF676_07865; histidinol-phosphate aminotransferase: hisC; aromatic-amino-acid transaminase: NF676_10060.

## Threonine biosynthesis, aspartate => homoserine => threonine (module M00018, partly present)
1. L-Aspartate => 4-Phospho-L-aspartate. Reaction R00480.
2. 4-Phospho-L-aspartate => L-Aspartate 4-semialdehyde. Reaction R02291 (asd), as in step 2 of module M00016.
3. L-Aspartate 4-semialdehyde => L-Homoserine. Reaction R01773 or R01775.
4. L-Homoserine => O-Phospho-L-homoserine. ATP + L-Homoserine <=> ADP + O-Phospho-L-homoserine (R01771, EC 2.7.1.39). Catalysed by phosphoserine / homoserine phosphotransferase: thrH; homoserine kinase type II: NF676_00870.
5. O-Phospho-L-homoserine => L-Threonine. O-Phospho-L-homoserine + H2O <=> L-Threonine + Orthophosphate (R01466, EC 4.2.3.1). Catalysed by threonine synthase: thrC (NF676_05690).

## Isoleucine biosynthesis, pyruvate => 2-oxobutanoate (module M00535, partly present)
1. Pyruvate => (R)-2-Methylmalate. Reaction R07399.
2. (R)-2-Methylmalate => 2-Methylmaleate. (R)-2-Methylmalate <=> 2-Methylmaleate + H2O (R03896, EC 4.2.1.35). Catalysed by 3-isopropylmalate/(R)-2-methylmalate dehydratase large subunit: leuC (NF676_10145); 3-isopropylmalate/(R)-2-methylmalate dehydratase small subunit: leuD (NF676_10150).
3. 2-Methylmaleate => D-erythro-3-Methylmalate. 2-Methylmaleate + H2O <=> D-erythro-3-Methylmalate (R03898, EC 4.2.1.35). Catalysed by 3-isopropylmalate/(R)-2-methylmalate dehydratase large subunit: leuC; 3-isopropylmalate/(R)-2-methylmalate dehydratase small subunit: leuD.
4. D-erythro-3-Methylmalate => 2-Oxobutanoate. 2-Oxobutanoate + CO2 + NADH + H+ <=> D-erythro-3-Methylmalate + NAD+ (R00994, EC 1.1.1.85). Catalysed by 3-isopropylmalate dehydrogenase: leuB (NF676_10160).

## Further reactions
L-Homoserine => O-Succinyl-L-homoserine. Succinyl-CoA + L-Homoserine <=> CoA + O-Succinyl-L-homoserine (R01777, EC 2.3.1.46). Catalysed by homoserine O-acetyltransferase/O-succinyltransferase: NF676_25495.
L-Homocysteine => L-Methionine. 5-Methyltetrahydrofolate + L-Homocysteine <=> Tetrahydrofolate + L-Methionine (R00946, EC 2.1.1.13). Catalysed by 5-methyltetrahydrofolate--homocysteine methyltransferase: metH (NF676_12360).
L-Homocysteine => L-Methionine. 5-Methyltetrahydropteroyltri-L-glutamate + L-Homocysteine <=> Tetrahydropteroyltri-L-glutamate + L-Methionine (R04405, EC 2.1.1.14). Catalysed by 5-methyltetrahydropteroyltriglutamate--homocysteine methyltransferase: metE (NF676_15560).
N-Acetyl-L-citrulline => L-Citrulline. N-Acetyl-L-citrulline + H2O <=> Acetate + L-Citrulline (R09107, EC 3.5.1.16). Catalysed by acetylornithine deacetylase: argE.
L-Threonine => 2-Oxobutanoate. L-Threonine <=> 2-Oxobutanoate + Ammonia (R00996, EC 4.3.1.19). Catalysed by threonine dehydratase: ilvA (NF676_25790).
L-Methionine => S-Adenosyl-L-methionine. Orthophosphate + Diphosphate + S-Adenosyl-L-methionine <=> ATP + L-Methionine + H2O (R00177, EC 2.5.1.6). Catalysed by S-adenosylmethionine synthetase: metK (NF676_25235).
D-Fructose 1,6-bisphosphate <=> D-Glyceraldehyde 3-phosphate. D-Fructose 1,6-bisphosphate <=> Glycerone phosphate + D-Glyceraldehyde 3-phosphate (R01068, EC 4.1.2.13). Catalysed by fructose-bisphosphate aldolase, class II: fba (NF676_25200).
L-Arogenate => L-Phenylalanine. L-Arogenate <=> L-Phenylalanine + H2O + CO2 (R00691, EC 4.2.1.51, 4.2.1.91). Catalysed by cyclohexadienyl dehydratase: NF676_18155; chorismate mutase / prephenate dehydratase: pheA.
L-Serine + L-Homocysteine => L-Cystathionine. L-Serine + L-Homocysteine <=> L-Cystathionine + H2O (R01290, EC 4.2.1.22). Catalysed by cystathionine beta-synthase: NF676_15565.
Pyruvate => Oxaloacetate. ATP + Pyruvate + HCO3- <=> ADP + Orthophosphate + Oxaloacetate (R00344, EC 6.4.1.1). Catalysed by pyruvate carboxylase subunit B: oadA (NF676_27200).
3-Methyl-2-oxobutanoic acid => alpha-Isopropylmalate. alpha-Isopropylmalate + CoA <=> Acetyl-CoA + 3-Methyl-2-oxobutanoic acid + H2O (R01213, EC 2.3.3.13). Catalysed by 2-isopropylmalate synthase: leuA (NF676_21920).
alpha-Isopropylmalate => (2R,3S)-3-Isopropylmalate. (2R,3S)-3-Isopropylmalate <=> alpha-Isopropylmalate (R10170, EC 4.2.1.33). Catalysed by 3-isopropylmalate/(R)-2-methylmalate dehydratase large subunit: leuC; 3-isopropylmalate/(R)-2-methylmalate dehydratase small subunit: leuD.
(2R,3S)-3-Isopropylmalate => 4-Methyl-2-oxopentanoate. (2R,3S)-3-Isopropylmalate + NAD+ <=> 4-Methyl-2-oxopentanoate + CO2 + NADH + H+ (R10052, EC 1.1.1.85). Catalysed by 3-isopropylmalate dehydrogenase: leuB.
L-Aspartate <=> Oxaloacetate. L-Aspartate + 2-Oxoglutarate <=> Oxaloacetate + L-Glutamate (R00355, EC 2.6.1.1). Catalysed by aspartate aminotransferase: NF676_07865.
L-Glutamate => L-Glutamine. ATP + L-Glutamate + Ammonia <=> ADP + Orthophosphate + L-Glutamine (R00253, EC 6.3.1.2). Catalysed by glutamine synthetase: glnA (NF676_02420), NF676_10775, NF676_13995, NF676_16280, NF676_16330, NF676_20270, NF676_25895, NF676_25905.
L-Glutamine => L-Glutamate. 2 L-Glutamate + NADP+ <=> L-Glutamine + 2-Oxoglutarate + NADPH + H+ (R00114, EC 1.4.1.13). Catalysed by glutamate synthase (NADPH) large chain: gltB (NF676_02735).
L-Threonine <=> Glycine. L-Threonine <=> Glycine + Acetaldehyde (R00751, EC 4.1.2.48). Catalysed by threonine aldolase: NF676_24975.
L-Serine => Pyruvate. L-Serine <=> Pyruvate + Ammonia (R00220, EC 4.3.1.19). Catalysed by threonine dehydratase: ilvA.
2-Oxoglutarate <=> L-Glutamate. L-Alanine + 2-Oxoglutarate <=> Pyruvate + L-Glutamate (R00258, EC 2.6.1.2). Catalysed by alanine-synthesizing transaminase: NF676_18950.
(S)-1-Pyrroline-5-carboxylate => L-Proline. L-Proline + NAD+ <=> (S)-1-Pyrroline-5-carboxylate + NADH + H+ (R01248, EC 1.5.1.2). Catalysed by pyrroline-5-carboxylate reductase: proC.
O-Phospho-L-serine => L-Cysteine. O-Phospho-L-serine + Hydrogen sulfide <=> L-Cysteine + Orthophosphate (R07274, EC 2.5.1.47). Catalysed by cysteine synthase: cysK.
L-Phenylalanine => L-Tyrosine. Tetrahydrobiopterin + L-Phenylalanine + Oxygen <=> Dihydrobiopterin + L-Tyrosine + H2O (R01795, EC 1.14.16.1). Catalysed by phenylalanine-4-hydroxylase: phhA (NF676_07875).
O-Acetyl-L-serine => S-Sulfo-L-cysteine. O-Acetyl-L-serine + Thiosulfate <=> S-Sulfo-L-cysteine + Acetate (R03132, EC 2.5.1.144). Catalysed by S-sulfo-L-cysteine synthase (O-acetyl-L-serine-dependent): cysM (NF676_20080).
L-Histidinol => L-Histidine. L-Histidinol + 2 NAD+ + H2O <=> L-Histidine + 2 NADH + 2 H+ (R01158, EC 1.1.1.23). Catalysed by histidinol dehydrogenase: hisD.

## Modules complete in this genome
Valine/isoleucine biosynthesis, pyruvate => valine / 2-oxobutanoate => isoleucine (M00019)
Serine biosynthesis, glycerate-3P => serine (M00020)
Cysteine biosynthesis, serine => cysteine (M00021)
Shikimate pathway, phosphoenolpyruvate + erythrose-4P => chorismate (M00022)
Tryptophan biosynthesis, chorismate => tryptophan (M00023)
Phenylalanine biosynthesis, chorismate => phenylpyruvate => phenylalanine (M00024)
Histidine biosynthesis, PRPP => histidine (M00026)
Ornithine biosynthesis, glutamate => ornithine (M00028)
Tyrosine biosynthesis, chorismate => arogenate => tyrosine (M00040)
Citrate cycle, first carbon oxidation, oxaloacetate => 2-oxoglutarate (M00010)
Glycolysis, core module involving three-carbon compounds (M00002)
Pentose phosphate pathway, non-oxidative phase, fructose-6P => ribose-5P (M00007)
Proline biosynthesis, glutamate => proline (M00015)
Lysine biosynthesis, succinyl-DAP pathway, aspartate => lysine (M00016)
Isoleucine biosynthesis, threonine => 2-oxobutanoate => isoleucine (M00570)
Leucine biosynthesis, 2-oxoisovalerate => 2-oxoisocaproate (M00432)
Arginine biosynthesis, ornithine => arginine (M00844)
